1321939.6 (emmamglass/PATHGENN): Phenylalanine metabolism
Organism: Helicobacter pylori UM037
6 reactions and 6 genes.
The model file names no subsystems; reactions are grouped by the subsystem or pathway that their identifiers have in BiGG, VMH, KEGG or MetaCyc, so a group may be only a fragment of its pathway.
The model names genes by KEGG entries, such as hpyi:K750_03045. These are probably homologs, not this organism's own genes.

- 2-Phenylacetamide + H2O + H+ ⇌ PACT + NH3 in the cytosol. 2-phenylacetamide amidohydrolase (EC 3.5.1.4), encoded by hpyi:K750_03045 or vei:Veis_0353.
- ATP + CoA + PACT → Phenylacetyl-CoA + PPi + AMP + 2 H+ in the cytosol. Phenylacetate-Coa Ligase (EC 6.2.1.30), encoded by dwd:DSCW_47150.
- 2-Hydroxy-6-ketononatrienedioate + H2O → Oxopent-4-enoate + H+ + Fumarate in the cytosol. 2-hydroxy-6-ketononotrienedioate hydrolase (EC 3.7.1.-, 3.7.1.14), encoded by crx:CRECT_1183.
- Oxopent-4-enoate + H2O ⇌ 4-Hydroxy-2-oxovalerate in the cytosol. 2-oxopent-4-enoate hydratase (EC 4.2.1.80), encoded by ebw:BWG_0239.
- 2-Hydroxy-6-oxonona-2,4-diene-1,9-dioate + H2O → Succinate + H+ + Oxopent-4-enoate in the cytosol. 2-Hydroxy-6-Oxonona-2,4-Diene-1,9-Dioate Succinylhydrolase (EC 3.7.1.-, 3.7.1.14), encoded by crx:CRECT_1183.
- L-Glutamate + Phenylpyruvate ⇌ 2-Oxoglutarate + L-Phenylalanine in the cytosol. Phenylalanine Transaminase (EC 2.6.1.1, 2.6.1.5, 2.6.1.57), encoded by hpyi:K750_05660.

Genes: hpyi:K750_03045, vei:Veis_0353, dwd:DSCW_47150, crx:CRECT_1183, ebw:BWG_0239, hpyi:K750_05660